AGORA2 Bifidobacterium breve CECT 7263: CoA synthesis
Organism: Bifidobacterium breve CECT 7263
9 reactions and 9 genes.

1. 2 dehydropantoate formaldehyde lyase 3 methyl 2 oxobutanoate forming
   2-Dehydropantoate <=> 3-methyl-2-oxobutanoate + formaldehyde  (cytosol)
   Genes: CECT7263_RS05570

2. acyl-carrier protein synthase, EC 2.7.8.7
   apoprotein + CoA => acyl carrier protein + H+ + adenosine 3,5-bismonophosphate(4-)  (cytosol)
   Genes: CECT7263_RS0108720

3. 2 dehydropantoate 2 reductase, EC 1.1.1.169
   2-Dehydropantoate + H+ + NADPH <=> NADP+ + (R)-Pantoate  (cytosol)
   Genes: WP_003832411.1 or CECT7263_RS03555 or CECT7263_RS03560 or WP_003827968.1

4. Pantothenate Kinase, EC 2.7.1.33
   ATP + (R)-Pantothenate => D-4-Phosphopantothenate + ADP + H+  (cytosol)
   Genes: 1036735.3.873_9.peg

5. Phosphopantothenate-Cysteine Ligase, EC 6.3.2.-, 6.3.2.5
   D-4-Phosphopantothenate + ATP + L-cysteine => N-((R)-4-Phosphopantothenoyl)-L-cysteine + AMP + H+ + Diphosphate  (cytosol)

6. Phosphopantothenoylcysteine Decarboxylase, EC 4.1.1.36
   N-((R)-4-Phosphopantothenoyl)-L-cysteine + H+ => CO2 + Pantetheine 4-phosphate  (cytosol)

7. Phosphopantetheine Adenylyltransferase (Ec 2.7.7.3)
   ATP + H+ + Pantetheine 4-phosphate => Dephospho-CoA + Diphosphate  (cytosol)
   Genes: 1036735.3.780_15.peg

8. Dephospho Coenzyme A Kinase, EC 2.7.1.24
   ATP + Dephospho-CoA => ADP + CoA + H+  (cytosol)
   Genes: 1036735.3.746_12.peg

9. ATP:Pantothenate 4-Phosphotransferase, EC 2.7.1.33
   ATP + pantetheine <=> ADP + H+ + Pantetheine 4-phosphate  (cytosol)
   Genes: 1036735.3.873_9.peg

Genes: CECT7263_RS05570, CECT7263_RS0108720, 1036735.3.746_12.peg, WP_003832411.1, CECT7263_RS03555, CECT7263_RS03560, WP_003827968.1, 1036735.3.873_9.peg, 1036735.3.780_15.peg